One subsystem of AGORA 1.03 Enterococcus durans ATCC 6056, a genome-scale metabolic model of Enterococcus durans ATCC 6056: 19 reactions and 16 genes.

1. L-aspartate oxidase, EC 1.4.3.16, 1.4.3.2
   L-aspartate(1-) + Water + O2 => Hydrogen peroxide + Ammonium + Oxaloacetate  (cytosol)
   Genes: g.29871.CDS.1377 or g.29871.CDS.1482

2. L-aspartate oxidase, EC 1.5.99
   L-aspartate(1-) + Fumarate => proton + Iminoaspartate + Succinate  (cytosol)

3. quinolinate synthase, EC 2.5.1.72
   Dihydroxyacetone phosphate + Iminoaspartate => 2 Water + hydrogenphosphate + quinolinate(2-)  (cytosol)
   Genes: 1140001.3.peg.2638 or 1140001.3.peg.2639

4. Nicotinate-Nucleotide Diphosphorylase (Carboxylating), EC 2.4.2.19
   2 proton + 5-Phospho-alpha-D-ribose 1-diphosphate + quinolinate(2-) => carbon dioxide + Nicotinate D-ribonucleotide + Diphosphate  (cytosol)
   Genes: 1140001.3.peg.2637

5. Nicotinate-Nucleotide Adenylyltransferase, EC 2.7.7.1, 2.7.7.18
   ATP + proton + Nicotinate D-ribonucleotide => Deamino-NAD+ + Diphosphate  (cytosol)
   Genes: 1140001.3.peg.1426

6. NAD synthase (nh3), EC 6.3.1.5, 6.3.5.1
   ATP + Deamino-NAD+ + Ammonium => AMP + proton + Nicotinamide adenine dinucleotide + Diphosphate  (cytosol)
   Genes: 1140001.3.peg.2535

7. NAD Synthase (Glutamine-Hydrolysing), EC 6.3.5.1
   ATP + Deamino-NAD+ + L-glutamine + Water => AMP + L-glutamate(1-) + proton + Nicotinamide adenine dinucleotide + Diphosphate  (cytosol)

8. Nicotinate-nucleotide dimethylbenzimidazole phosphoribosyltransferase, EC 2.4.2.21
   5,6-Dimethylbenzimidazole + Nicotinate D-ribonucleotide => N1-(5-Phospho-alpha-D-ribosyl)-5,6-dimethylbenzimidazole + proton + Nicotinate  (cytosol)
   Genes: unknown gene

9. NAPRTase, EC 2.4.2.11
   proton + Nicotinate + 5-Phospho-alpha-D-ribose 1-diphosphate => Nicotinate D-ribonucleotide + Diphosphate  (cytosol)
   Genes: g.29871.CDS.1420

10. nucleotide phosphatase, EC 2.4.2.1
   proton + Nicotinate + alpha-D-Ribose 1-phosphate <=> Nicotinate D-ribonucleoside + hydrogenphosphate  (cytosol)
   Genes: g.29871.CDS.827 or g.29871.CDS.739

11. L-aspartate oxidase, EC 1.4.3.16
   L-aspartate(1-) + O2 => Hydrogen peroxide + proton + Iminoaspartate  (cytosol)
   Genes: g.29871.CDS.1482 or g.29871.CDS.1377

12. L-aspartate oxidase
   L-aspartate(1-) + FMN => Reduced FMN + proton + Iminoaspartate  (cytosol)
   Genes: 1140001.3.peg.2635 or 1140001.3.peg.2636

13. NAD Kinase, EC 2.7.1.23
   ATP + Nicotinamide adenine dinucleotide => ADP + proton + Nicotinamide adenine dinucleotide phosphate  (cytosol)
   Genes: g.29871.CDS.1521

14. NAD kinase (dTTP), EC 2.7.1.23
   dTTP + Nicotinamide adenine dinucleotide => dTDP + proton + Nicotinamide adenine dinucleotide phosphate  (cytosol)
   Genes: g.29871.CDS.1521

15. NAD Nucleosidase, EC 3.2.2.5, 3.2.2.6, 3.5.1.-
   Water + Nicotinamide adenine dinucleotide => ADPribose + proton + Nicotinamide  (cytosol)

16. nicotinamidase, EC 3.5.1.19
   Water + Nicotinamide => Nicotinate + Ammonium  (cytosol)
   Genes: g.29871.CDS.479

17. Purine-Nucleoside Phosphorylase, EC 2.4.2, 2.4.2.1
   hydrogenphosphate + N-Ribosylnicotinamide <=> proton + Nicotinamide + alpha-D-Ribose 1-phosphate  (cytosol)
   Genes: g.29871.CDS.827 or g.29871.CDS.739

18. nicotinamide-nucleotide adenylyltransferase, EC 2.7.7.1, 2.7.7.18
   ATP + proton + NMN => Nicotinamide adenine dinucleotide + Diphosphate  (cytosol)
   Genes: g.29871.CDS.272

19. NMN phosphatase
   ADP + proton + NMN => ATP + N-Ribosylnicotinamide  (cytosol)
   Genes: g.29871.CDS.1774

Genes: g.29871.CDS.1377, g.29871.CDS.1482, 1140001.3.peg.2635, 1140001.3.peg.2636, g.29871.CDS.1521, 1140001.3.peg.2535, g.29871.CDS.1420, g.29871.CDS.272, g.29871.CDS.1774, g.29871.CDS.479, 1140001.3.peg.1426, 1140001.3.peg.2637, g.29871.CDS.827, g.29871.CDS.739, 1140001.3.peg.2638, 1140001.3.peg.2639

Subsystem: NAD metabolism